A KEGG organism pathway
Organism: Methylobacterium sp. NMS14P (Prokaryotes > Bacteria > Alphaproteobacteria > Methylobacterium)
The steps and any description are KEGG's general ones. This genome's genes are matched to them by orthology.
Only part of this genome's gene assignments is listed here.

Reactions
  Urea => CO2. Urea + H2O <=> CO2 + 2 Ammonia (R00131, EC 3.5.1.5). Catalysed by urease subunit alpha: ureC (LOK46_15480), ureC (LOK46_30640); urease subunit gamma/beta: LOK46_30645.
  Urea => HCO3-. Urea + 2 H2O <=> HCO3- + 2 Ammonia (R13420, EC 3.5.1.5). Catalysed by urease subunit alpha: ureC; urease subunit gamma/beta: LOK46_30645.

This pathway is Atrazine degradation - Methylobacterium sp. NMS14P.
KEGG pathway mens00791
Class: Metabolism > Xenobiotics biodegradation and metabolism
